Glycine and Serine Metabolism in Prevotella multiformis DSM 16608
Subsystem of EMBL GEMs Prevotella multiformis DSM 16608, a genome-scale metabolic model of Prevotella multiformis DSM 16608. It holds 9 reactions and 9 genes.
The model file names no subsystems; reactions are grouped by the subsystem or pathway that their identifiers have in BiGG, VMH, KEGG or MetaCyc, so a group may be only a fragment of its pathway.

1. D-serine dehydrogenase (DSERDHr)
   Nicotinamide adenine dinucleotide phosphate + D-Serine <=> 2-Aminomalonate semialdehyde + H+ + Nicotinamide adenine dinucleotide phosphate - reduced  (cytosol)
   Genes: WP_007368398.1

2. L-serine dehydrogenase (LSERDHr), EC 1.1.1.276
   Nicotinamide adenine dinucleotide phosphate + L-Serine <=> 2-Aminomalonate semialdehyde + H+ + Nicotinamide adenine dinucleotide phosphate - reduced  (cytosol)
   Genes: WP_007368398.1

3. Glycerate kinase (GLYCK2), EC 2.7.1.31
   ATP + (R)-Glycerate => D-Glycerate 2-phosphate + ADP + H+  (cytosol)
   Genes: WP_007368466.1

4. Phosphoglycerate dehydrogenase (PGCD), EC 1.1.1.95
   3-Phospho-D-glycerate + Nicotinamide adenine dinucleotide => 3-Phosphohydroxypyruvate + H+ + Nicotinamide adenine dinucleotide - reduced  (cytosol)
   Genes: WP_007366424.1

5. Phosphoserine transaminase (PSERT), EC 2.6.1.52
   3-Phosphohydroxypyruvate + L-Glutamate => 2-Oxoglutarate + O-Phospho-L-serine  (cytosol)
   Genes: serC [WP_007366425_1]

6. Phosphoserine phosphatase (L-serine) (PSP_L), EC 3.1.3.3
   H2O + O-Phospho-L-serine => Phosphate + L-Serine  (cytosol)
   Genes: WP_007367646.1

7. Glycine hydroxymethyltransferase, reversible (GHMT2r), EC 2.1.2.1
   L-Serine + 5,6,7,8-Tetrahydrofolate <=> Glycine + H2O + 5,10-Methylenetetrahydrofolate  (cytosol)
   Genes: glyA [WP_007368521_1]

8. Glycine C-acetyltransferase (GLYAT), EC 2.3.1.37
   Acetyl-CoA + Glycine <=> L-2-Amino-3-oxobutanoate + Coenzyme A  (cytosol)
   Genes: kbl [WP_007368052_1] or spt [WP_007368485_1]

9. L-serine deaminase (SERD_L), EC 4.3.1.19
   L-Serine => Ammonium + Pyruvate  (cytosol)
   Genes: WP_007368622.1